EMBL GEMs Bacillus massiliogorillae G2: Membrane Lipid Metabolism
Organism: Bacillus massiliogorillae G2
50 reactions and 36 genes.
The model file names no subsystems; reactions are grouped by the subsystem or pathway that their identifiers have in BiGG, VMH, KEGG or MetaCyc, so a group may be only a fragment of its pathway.

- Butanoyl-CoA + FAD ⇌ Crotonoyl-CoA + FADH2 in the cytosol. Acyl-CoA dehydrogenase (butanoyl-CoA) (EC 1.3.99.3), encoded by WP_042347209.1 or WP_042348700.1 or WP_042348705.1 or WP_042350191.1 or WP_042350648.1 or WP_042351363.1.
- (S)-3-Hydroxybutanoyl-CoA ⇌ Crotonoyl-CoA + H2O in the cytosol. 3-hydroxyacyl-CoA dehydratase (3-hydroxybutanoyl-CoA) (EC 4.2.1.55), encoded by WP_042347217.1 or WP_042347507.1 or WP_042348696.1 or WP_042349424.1 or WP_042350611.1 or WP_042351037.1.
- FAD + Hexanoyl-CoA (n-C6:0CoA) ⇌ FADH2 + Trans-Hex-2-enoyl-CoA in the cytosol. Acyl-CoA dehydrogenase (hexanoyl-CoA) (EC 1.3.99.3), encoded by WP_042347209.1 or WP_042348700.1 or WP_042348705.1 or WP_042350191.1 or WP_042350648.1 or WP_042351363.1.
- (S)-3-Hydroxyhexanoyl-CoA ⇌ H2O + Trans-Hex-2-enoyl-CoA in the cytosol. 3-hydroxyacyl-CoA dehydratase (3-hydroxyhexanoyl-CoA) (EC 4.2.1.74), encoded by WP_042345454.1 or WP_042347217.1 or WP_042347507.1 or WP_042348470.1 or WP_042348696.1 or WP_042349424.1 or WP_042351037.1.
- FAD + Octanoyl-CoA (n-C8:0CoA) ⇌ FADH2 + Trans-Oct-2-enoyl-CoA in the cytosol. Acyl-CoA dehydrogenase (octanoyl-CoA) (EC 1.3.99.3), encoded by WP_042348700.1 or WP_042348705.1 or WP_042350191.1 or WP_042350648.1 or WP_042351363.1.
- (S)-3-Hydroxyoctanoyl-CoA ⇌ H2O + Trans-Oct-2-enoyl-CoA in the cytosol. 3-hydroxyacyl-CoA dehydratase (3-hydroxyoctanoyl-CoA) (EC 4.2.1.74), encoded by WP_042345454.1 or WP_042347217.1 or WP_042347507.1 or WP_042348470.1 or WP_042348696.1 or WP_042349424.1 or WP_042351037.1.
- Dodecanoyl-CoA (n-C12:0CoA) + FAD → Trans-Dodec-2-enoyl-CoA + FADH2 in the cytosol. Acyl-CoA dehydrogenase (dodecanoyl-CoA) (EC 1.3.99.3), encoded by WP_042348700.1 or WP_042348705.1 or WP_042350191.1 or WP_042350648.1 or WP_042351363.1.
- (S)-3-Hydroxydodecanoyl-CoA ⇌ Trans-Dodec-2-enoyl-CoA + H2O in the cytosol. 3-hydroxyacyl-CoA dehydratase (3-hydroxydodecanoyl-CoA) (EC 4.2.1.74), encoded by WP_042347217.1 or WP_042347507.1 or WP_042348696.1 or WP_042349424.1 or WP_042351037.1.
- FAD + Tetradecanoyl-CoA (n-C14:0CoA) ⇌ FADH2 + Trans-Tetradec-2-enoyl-CoA in the cytosol. Acyl-CoA dehydrogenase (tetradecanoyl-CoA) (EC 1.3.99.3), encoded by WP_042348700.1 or WP_042348705.1 or WP_042350191.1 or WP_042350648.1 or WP_042351363.1.
- Tetradecenoyl-CoA (n-C14:1CoA) ⇌ Trans-Tetradec-2-enoyl-CoA in the cytosol. 3-cis-2-trans-enoyl-CoA isomerase (EC 5.3.3.8), encoded by WP_042347217.1 or WP_042348696.1 or WP_042349424.1 or WP_042351037.1 or WP_052343564.1.
- (S)-3-Hydroxytetradecanoyl-CoA ⇌ H2O + Trans-Tetradec-2-enoyl-CoA in the cytosol. 3-hydroxyacyl-CoA dehydratase (3-hydroxytetradecanoyl-CoA) (EC 4.2.1.74), encoded by WP_042345454.1 or WP_042347217.1 or WP_042347507.1 or WP_042348470.1 or WP_042348696.1 or WP_042349424.1 or WP_042351037.1.
- FAD + Stearoyl-CoA (n-C18:0CoA) ⇌ FADH2 + Trans-Octadec-2-enoyl-CoA in the cytosol. Acyl-CoA dehydrogenase (octadecanoyl-CoA), encoded by WP_042348700.1 or WP_042348705.1 or WP_042350191.1 or WP_042350648.1 or WP_042351363.1.
- Octadecenoyl-CoA (n-C18:1CoA) ⇌ Trans-Octadec-2-enoyl-CoA in the cytosol. 3-cis-2-trans-enoyl-CoA isomerase (EC 5.3.3.8), encoded by WP_042347217.1 or WP_042348696.1 or WP_042349424.1 or WP_042351037.1 or WP_052343564.1.
- (S)-3-Hydroxyoctadecanoyl-CoA ⇌ H2O + Trans-Octadec-2-enoyl-CoA in the cytosol. 3-hydroxyacyl-CoA dehydratase (3-hydroxyoctadecanoyl-CoA) (EC 4.2.1.134), encoded by WP_042347217.1 or WP_042348696.1 or WP_042349424.1 or WP_042351037.1.
- Hexadecenoyl-CoA (n-C16:1CoA) ⇌ Trans-Hexadec-2-enoyl-CoA in the cytosol. 3-cis-2-trans-enoyl-CoA isomerase (EC 5.3.3.8), encoded by WP_042347217.1 or WP_042348696.1 or WP_042349424.1 or WP_042351037.1 or WP_052343564.1.
- FAD + Palmitoyl-CoA (n-C16:0CoA) ⇌ FADH2 + Trans-Hexadec-2-enoyl-CoA in the cytosol. Acyl-CoA dehydrogenase (hexadecanoyl-CoA) (EC 1.3.99.3), encoded by WP_042348700.1 or WP_042348705.1 or WP_042350191.1 or WP_042350648.1 or WP_042351363.1.
- (S)-3-Hydroxyhexadecanoyl-CoA ⇌ H2O + Trans-Hexadec-2-enoyl-CoA in the cytosol. 3-hydroxyacyl-CoA dehydratase (3-hydroxyhexadecanoyl-CoA) (EC 4.2.1.74), encoded by WP_042345454.1 or WP_042347217.1 or WP_042347507.1 or WP_042348470.1 or WP_042348696.1 or WP_042349424.1 or WP_042351037.1.
- 2 Acetyl-CoA ⇌ Acetoacetyl-CoA + CoA in the cytosol. Acetyl-CoA C-acetyltransferase (EC 2.3.1.9), encoded by WP_042347214.1 or WP_042347349.1 or WP_042347515.1 or WP_042348702.1 or WP_042351086.1 or WP_042351356.1.
- Acetoacetyl-CoA + H+ + NADH ⇌ (S)-3-Hydroxybutanoyl-CoA + NAD+ in the cytosol. 3-hydroxyacyl-CoA dehydrogenase (acetoacetyl-CoA) (EC 1.1.1.35), encoded by WP_042346957.1 or WP_042347212.1 or WP_042347513.1.
- (S)-3-Hydroxybutanoyl-CoA + NAD+ → Acetoacetyl-CoA + H+ + NADH in the cytosol. 3-hydroxyacyl-CoA dehydrogenase (acetoacetyl-CoA) (EC 1.1.1.35), encoded by WP_042347555.1 or WP_052343564.1.
- Acetoacetyl-CoA + CoA → 2 Acetyl-CoA in the cytosol. 3-ketoacyl-CoA thiolase (EC 2.3.1.9), encoded by WP_042353025.1.
- Acetyl-CoA + Butanoyl-CoA ⇌ 3-Oxohexanoyl-CoA + CoA in the cytosol. Acetyl-CoA C-acyltransferase (butanoyl-CoA) (r) (EC 2.3.1.9), encoded by WP_042347214.1 or WP_042347349.1 or WP_042351356.1 or WP_042352323.1.
- 3-Oxohexanoyl-CoA + H+ + NADH ⇌ (S)-3-Hydroxyhexanoyl-CoA + NAD+ in the cytosol. 3-hydroxyacyl-CoA dehydrogenase (3-oxohexanoyl-CoA) (EC 1.1.1.35), encoded by WP_042346957.1 or WP_042347212.1 or WP_042347513.1 or WP_042352326.1.
- (S)-3-Hydroxyhexanoyl-CoA + NAD+ → 3-Oxohexanoyl-CoA + H+ + NADH in the cytosol. 3-hydroxyacyl-CoA dehydrogenase (3-oxohexanoyl-CoA) (EC 1.1.1.35), encoded by WP_042347555.1 or WP_052343564.1.
- Acetyl-CoA + Hexanoyl-CoA (n-C6:0CoA) ⇌ 3-Oxooctanoyl-CoA + CoA in the cytosol. Acetyl-CoA C-acyltransferase (hexanoyl-CoA) (r) (EC 2.3.1.9), encoded by WP_042347349.1 or WP_042351356.1 or WP_042352323.1.
- 3-Oxooctanoyl-CoA + H+ + NADH ⇌ (S)-3-Hydroxyoctanoyl-CoA + NAD+ in the cytosol. 3-hydroxyacyl-CoA dehydrogenase (3-oxooctanoyl-CoA) (EC 1.1.1.35), encoded by WP_042346957.1 or WP_042347212.1 or WP_042347513.1 or WP_042352326.1.
- (S)-3-Hydroxyoctanoyl-CoA + NAD+ → 3-Oxooctanoyl-CoA + H+ + NADH in the cytosol. 3-hydroxyacyl-CoA dehydrogenase (3-oxooctanoyl-CoA) (EC 1.1.1.35), encoded by WP_042347555.1 or WP_052343564.1.
- Acetyl-CoA + Octanoyl-CoA (n-C8:0CoA) ⇌ 3-Oxodecanoyl-CoA + CoA in the cytosol. Acetyl-CoA C-acyltransferase (octanoyl-CoA) (r) (EC 2.3.1.9), encoded by WP_042347349.1 or WP_042351356.1 or WP_042352323.1.
- 3-Oxodecanoyl-CoA + H+ + NADH ⇌ (S)-3-Hydroxydecanoyl-CoA + NAD+ in the cytosol. 3-hydroxyacyl-CoA dehydrogenase (3-oxodecanoyl-CoA) (EC 1.1.1.35), encoded by WP_042346957.1 or WP_042347212.1 or WP_042347513.1 or WP_042352326.1.
- (S)-3-Hydroxydecanoyl-CoA ⇌ Trans-Dec-2-enoyl-CoA + H2O in the cytosol. 3-hydroxyacyl-CoA dehydratase (3-hydroxydecanoyl-CoA) (EC 4.2.1.74), encoded by WP_042345454.1 or WP_042347217.1 or WP_042347507.1 or WP_042348470.1 or WP_042348696.1 or WP_042349424.1 or WP_042351037.1.
- Decanoyl-CoA (n-C10:0CoA) + FAD ⇌ Trans-Dec-2-enoyl-CoA + FADH2 in the cytosol. Acyl-CoA dehydrogenase (decanoyl-CoA) (EC 1.3.99.3), encoded by WP_042348700.1 or WP_042348705.1 or WP_042350191.1 or WP_042350648.1 or WP_042351363.1.
- (S)-3-Hydroxydecanoyl-CoA + NAD+ → 3-Oxodecanoyl-CoA + H+ + NADH in the cytosol. 3-hydroxyacyl-CoA dehydrogenase (3-oxodecanoyl-CoA) (EC 1.1.1.35), encoded by WP_042347555.1 or WP_052343564.1.
- Acetyl-CoA + Dodecanoyl-CoA (n-C12:0CoA) ⇌ 3-Oxotetradecanoyl-CoA + CoA in the cytosol. Acetyl-CoA C-acyltransferase (dodecanoyl-CoA) (r) (EC 2.3.1.9), encoded by WP_042347349.1 or WP_042351356.1.
- 3-Oxotetradecanoyl-CoA + H+ + NADH ⇌ (S)-3-Hydroxytetradecanoyl-CoA + NAD+ in the cytosol. 3-hydroxyacyl-CoA dehydrogenase (3-oxotetradecanoyl-CoA) (EC 1.1.1.35), encoded by WP_042346957.1 or WP_042347212.1 or WP_042347513.1 or WP_042352326.1.
- (S)-3-Hydroxytetradecanoyl-CoA + NAD+ → 3-Oxotetradecanoyl-CoA + H+ + NADH in the cytosol. 3-hydroxyacyl-CoA dehydrogenase (3-oxotetradecanoyl-CoA) (EC 1.1.1.35), encoded by WP_042347555.1 or WP_052343564.1.
- Acetyl-CoA + Tetradecanoyl-CoA (n-C14:0CoA) ⇌ 3-Oxohexadecanoyl-CoA + CoA in the cytosol. Acetyl-CoA C-acyltransferase (tetradecanoyl-CoA) (r) (EC 2.3.1.9), encoded by WP_042347349.1 or WP_042351356.1 or WP_042352323.1.
- 3-Oxohexadecanoyl-CoA + H+ + NADH ⇌ (S)-3-Hydroxyhexadecanoyl-CoA + NAD+ in the cytosol. 3-hydroxyacyl-CoA dehydrogenase (3-oxohexadecanoyl-CoA) (EC 1.1.1.35), encoded by WP_042346957.1 or WP_042347212.1 or WP_042347513.1 or WP_042352326.1.
- (S)-3-Hydroxyhexadecanoyl-CoA + NAD+ → 3-Oxohexadecanoyl-CoA + H+ + NADH in the cytosol. 3-hydroxyacyl-CoA dehydrogenase (3-oxohexadecanoyl-CoA) (EC 1.1.1.35), encoded by WP_042347555.1 or WP_052343564.1.
- 3-Oxooctadecanoyl-CoA + CoA ⇌ Acetyl-CoA + Palmitoyl-CoA (n-C16:0CoA) in the cytosol. Acetyl-CoA acyltransferase (hexadecanoyl-CoA), (r), encoded by WP_042351356.1 or WP_042353025.1.
- Acetyl-CoA + ATP + Bicarbonate → ADP + H+ + Malonyl-CoA + Phosphate in the cytosol. Acetyl-CoA carboxylase (EC 6.4.1.2), encoded by (WP_042346127.1 and WP_042348473.1) or (WP_042345377.1 and WP_042345379.1 and WP_042346027.1 and WP_042346029.1 and WP_042346445.1).
- Acyl carrier protein + Malonyl-CoA ⇌ CoA + Malonyl-[acyl-carrier protein] in the cytosol. Malonyl-CoA-ACP transacylase (EC 2.3.1.86), no gene assigned.
- Acetyl-ACP + H+ + Malonyl-[acyl-carrier protein] → Acyl carrier protein + Acetoacetyl-ACP + CO2 in the cytosol. Beta-ketoacyl-ACP synthase (EC 2.3.1.86), encoded by WP_042348621.1.
- Acyl carrier protein + Acetyl-CoA ⇌ Acetyl-ACP + CoA in the cytosol. Acetyl-CoA ACP transacylase (EC 2.3.1.86), encoded by WP_042348621.1.
- Acetyl-CoA + H+ + Malonyl-[acyl-carrier protein] → Acetoacetyl-ACP + CO2 + CoA in the cytosol. Beta-ketoacyl-ACP synthase (2) (EC 2.3.1.180), encoded by WP_042348621.1.
- H+ + Malonyl-[acyl-carrier protein] → Acetyl-ACP + CO2 in the cytosol. Malonyl-ACP decarboxylase (EC 4.1.1.87), encoded by WP_042348621.1.
- 3-Oxododecanoyl-CoA + CoA → Acetyl-CoA + Decanoyl-CoA (n-C10:0CoA) in the cytosol. Acetyl-CoA C-acyltransferase (decanoyl-CoA) (r) (EC 2.3.1.9), encoded by WP_042347349.1 or WP_042351356.1.
- 3-Oxododecanoyl-CoA + H+ + NADH ⇌ (S)-3-Hydroxydodecanoyl-CoA + NAD+ in the cytosol. 3-hydroxyacyl-CoA dehydrogenase (3-oxododecanoyl-CoA) (EC 1.1.1.35), encoded by WP_042346957.1 or WP_042347212.1 or WP_042347513.1 or WP_042352326.1.
- (S)-3-Hydroxydodecanoyl-CoA + NAD+ → 3-Oxododecanoyl-CoA + H+ + NADH in the cytosol. 3-hydroxyacyl-CoA dehydrogenase (3-oxododecanoyl-CoA) (EC 1.1.1.35), encoded by WP_042347555.1 or WP_052343564.1.
- 3-Oxooctadecanoyl-CoA + H+ + NADH ⇌ (S)-3-Hydroxyoctadecanoyl-CoA + NAD+ in the cytosol. 3-hydroxyacyl-CoA dehydrogenase (3-oxooctadecanoyl-CoA), peroxisomal (EC 1.1.1.35), encoded by WP_042346957.1 or WP_042347212.1 or WP_042347513.1.
- (S)-3-Hydroxyoctadecanoyl-CoA + NAD+ → 3-Oxooctadecanoyl-CoA + H+ + NADH in the cytosol. 3-hydroxyacyl-CoA dehydrogenase (3-oxooctadecanoyl-CoA) (EC 1.1.1.35), encoded by WP_052343564.1.